Staphylococcus aureus RF122 SEED model (ModelSEED/ProjectNotebooks): Glutamine, Glutamate, Aspartate and Asparagine Biosynthesis
Organism: Staphylococcus aureus RF122
7 reactions and 8 genes.

1. L-Asparagine amidohydrolase, EC 3.5.1.1
   H2O + L-Asparagine -> NH3 + L-Aspartate  (cytosol)
   Genes: peg.1111

2. L-Aspartate:2-oxoglutarate aminotransferase, EC 2.6.1.1
   2-Oxoglutarate + L-Aspartate <-> L-Glutamate + Oxaloacetate  (cytosol)
   Genes: peg.1814

3. L-Glutamate:ammonia ligase (ADP-forming), EC 6.3.1.2
   ATP + NH3 + L-Glutamate -> ADP + Phosphate + L-Glutamine + H+  (cytosol)
   Genes: peg.1523

4. L-Glutamate:ferredoxin oxidoreductase (transaminating), EC 1.4.7.1
   2 L-Glutamate + Oxidizedferredoxin <-> 2-Oxoglutarate + L-Glutamine + 2 H+ + Reducedferredoxin  (cytosol)
   Genes: peg.2278

5. L-Glutamate:NAD+ oxidoreductase (deaminating), EC 1.4.1.2
   H2O + NAD + L-Glutamate <-> NADH + NH3 + 2-Oxoglutarate + H+  (cytosol)
   Genes: peg.924

6. L-Glutamate:NADP+ oxidoreductase (transaminating), EC 1.4.1.13
   NADP + 2 L-Glutamate <-> NADPH + 2-Oxoglutarate + L-Glutamine + H+  (cytosol)
   Genes: peg.69 and peg.70 and peg.69

7. L-Glutamate racemase, EC 5.1.1.3
   L-Glutamate <-> D-Glutamate  (cytosol)
   Genes: peg.1198